Sulfur metabolism in an organism or community that the file does not name
Subsystem of lane122s000600_bin.3.p (franciscozorrilla/soil_auxo), a genome-scale metabolic model of an organism or community that the file does not name. It holds 3 reactions and 2 genes.
The model file names no subsystems; reactions are grouped by the subsystem or pathway that their identifiers have in BiGG, VMH, KEGG or MetaCyc, so a group may be only a fragment of its pathway.

1. Adenosine 5'-phosphosulfate reductase; (APSR), EC 1.8.4.10
   Adenosine 5'-phosphosulfate + Reduced thioredoxin → AMP + 2 H+ + Sulfite + Oxidized thioredoxin  (cytosol)
   Genes: NODE_176_length_5014_cov_2_179461_2
   KEGG R07176; MetaNetX MNXR95901

2. Metanesulfonate reductase  NADPH2 (MSULR), EC 1.8.2.2
   Methanethiol + 3 H2O + 3 NADP+ ⇌ 4 H+ + Methanesulfonate + 3 NADPH  (cytosol)
   MetaNetX MNXR101743

3. Sulfite reductase (menaquinol) periplasmic (SULR2pp)
   2 H+ [periplasm] + 3 Menaquinol 8 [cytosol] + Sulfite [periplasm] → 3 H2O [periplasm] + Hydrogen sulfide [periplasm] + 3 Menaquinone 8 [cytosol]
   Genes: NODE_158_length_5370_cov_1_839788_4
   MetaNetX MNXR104651

Genes: NODE_176_length_5014_cov_2_179461_2, NODE_158_length_5370_cov_1_839788_4